Citrate Lyase Activation (PW506868)

Organism: Bacteroides clarus YIT 12056
Category: Metabolic
Propagated by homology from PW002075

Summary:
The citrate lyase activation starts with a 3-dephospho-CoA reacting with ATP and a hydrogen ion through a triphosphoribosyl-dephospho-CoA synthase resulting in a adenine and a 2'-(5'-triphospho-alpha-D-ribosyl)-3'-dephospho-CoA. The latter compound in turn reacts with with a citrate lyase acyl-carrier protein through a apo-citrate lyase phosphoribosyl-dephospho-CoA transferase resulting in the release of a pyrophosphate and a hydrogen ion and a holo citrate lyase acyl-carrier protein.This protein complex can either react with a hydrogen ion and a acetate resulting in the release of a water and an acetyl-holo citrate lyase acyl-carrier protein. The holo acyl-carrier protein creacts with an ATP and an acetate through a citrate lyase synthase resulting in the release of an AMP, a pyrophosphate and an acetyl-holo citrate lyase acyl-ccarrier protein. The holo citrate lyase acyl-carrier protein can also interact with an S-acetyl phosphopantethiene resulting in the release of a 4-phosphopantethiene and an acetyl-holo citrate lyase acyl-carrier protein.